One subsystem of Path2Models BMID000000141425, a genome-scale metabolic model of Thermosediminibacter oceani (strain ATCC BAA-1034 / DSM 16646 / JW/IW-1228P): 4 reactions and 2 genes.
The model assigns no subsystems; reactions are grouped by the KEGG pathway of their KEGG reaction, so a group may be only a fragment of its pathway. Arrows are two-way because the pipeline did not curate directions.

1. S-adenosylmethioninamine:spermidine 3-aminopropyltransferase, EC 2.5.1.16, 2.5.1.22
   H(+) + 5'-S-methyl-5'-thioadenosine + spermine(4+) ⇌ spermidine(3+) + S-adenosylmethioninaminium  (intracellular)
   Genes: Toce_1149
   KEGG R02869

2. 5,6-Dihydrouracil:NADP+ oxidoreductase, EC 1.3.1.1, 1.3.1.2
   H(+) + uracil + NADPH ⇌ NADP(+) + 5,6-dihydrouracil  (intracellular)
   KEGG R00978

3. 5,6-Dihydrouracil amidohydrolase, EC 3.5.2.2
   H2O + 5,6-dihydrouracil ⇌ H(+) + N-carbamoyl-beta-alaninate  (intracellular)
   Genes: MetaCyc_GHIS_861_MONOMER
   KEGG R02269

4. N-Carbamoyl-beta-alanine amidohydrolase, EC 3.5.1.6
   2 H(+) + H2O + N-carbamoyl-beta-alaninate ⇌ CO(2) + beta-alanine zwitterion + NH4(+)  (intracellular)
   KEGG R00905

Genes: Toce_1149, MetaCyc_GHIS_861_MONOMER

Subsystem: beta-Alanine metabolism